AGORA2 Salmonella enterica subsp enterica serovar Enteritidis str 653049 13 19: Heme synthesis
Organism: Salmonella enterica subsp enterica serovar Enteritidis str 653049 13 19
9 reactions and 11 genes.

1. Ferrochelatase, Cytosol
   Fe2+ + Protoporphyrin => 2 H+ + Protoheme  (cytosol)
   Genes: SEEE1319_RS30615

2. Heme O synthase, EC 2.5.1.-
   Farnesyl diphosphate + H2O + Protoheme => Heme O + Diphosphate  (cytosol)
   Genes: SEEE1319_RS30845

3. glutamate-1-semialdehyde aminotransferase, EC 5.4.3.8
   L-Glutamate 1-semialdehyde <=> 5-Amino-4-oxopentanoate  (cytosol)
   Genes: SEEE1319_RS33305

4. Porphobilinogen Synthase, EC 4.2.1.24
   2 5-Amino-4-oxopentanoate => 2 H2O + H+ + Porphobilinogen  (cytosol)
   Genes: SEEE1319_RS31185

5. Hydroxymethylbilane Synthase, EC 2.5.1.61, 4.3.1.8
   H2O + 4 Porphobilinogen => Hydroxymethylbilane + 4 Ammonium  (cytosol)
   Genes: SEEE1319_RS25815

6. Uroporphyrinogen-Iii Synthase, EC 4.2.1.75
   Hydroxymethylbilane => H2O + Uroporphyrinogen III  (cytosol)
   Genes: (SEEE1319_RS25820 or WP_000025494.1) or (SEEE1319_RS31195 or WP_001272703.1)

7. Uroporphyrinogen Decarboxylase (Uroporphyrinogen Iii), EC 4.1.1.37
   4 H+ + Uroporphyrinogen III => 4 CO2 + Coproporphyrinogen III  (cytosol)
   Genes: SEEE1319_RS39940

8. Coproporphyrinogen Oxidase (O2 Required), EC 1.3.3.3
   Coproporphyrinogen III + 2 H+ + O2 => 2 CO2 + 2 H2O + Protoporphyrinogen IX  (cytosol)
   Genes: SEEE1319_RS42925

9. uroporphyrinogen decarboxylase (uroporphyrinogen I), EC 4.1.1.37
   UroporphyrinogenI + 4 H+ => 4 CO2 + Coproporphyrinogen I  (cytosol)
   Genes: SEEE1319_RS39940